One subsystem of AGORA 1.03 Anaerococcus vaginalis ATCC 51170, a genome-scale metabolic model of Anaerococcus vaginalis ATCC 51170: 7 reactions and 2 genes.

1. S-adenosylmethione:2-demthylmenaquinole methyltransferase (menaquinone 8), EC 2.1.1.163
   2-Demethylmenaquinol 8 + S-Adenosyl-L-methionine -> S-Adenosyl-L-homocysteine + H+ + Menaquinol 8  (cytosol)
   Genes: 655811.4.peg.756

2. 1,4-dihydroxy-2-naphthoate octaprenyltransferase
   1,4-Dihydroxy-2-naphthoate + all-trans-Octaprenyl diphosphate -> 2-Demethylmenaquinone 8 + CO2 + H+ + Diphosphate  (cytosol)
   Genes: 655811.4.peg.757

3. 2-octaprenyl-6-methoxyphenol hydroxylase (anaerobic)
   2-Octaprenyl-6-methoxyphenol + 2 ATP + 3 H2O + NAD+ -> 2-Octaprenyl-6-methoxy-1,4-benzoquinol + 2 ADP + 3 H+ + NADH + 2 phosphate  (cytosol)

4. 2-Octaprenyl-6-methoxy-benzoquinol methylase, EC 2.1.1.201
   2-Octaprenyl-6-methoxy-1,4-benzoquinol + S-Adenosyl-L-methionine -> 2-Octaprenyl-3-methyl-6-methoxy- 1,4-benzoquinol + S-Adenosyl-L-homocysteine + H+  (cytosol)
   Genes: 655811.4.peg.756

5. 2-Octaprenyl-3-methyl-6-methoxy-1,4-benzoquinol hydroxylase (anaerobic)
   2-Octaprenyl-3-methyl-6-methoxy- 1,4-benzoquinol + 2 ATP + 3 H2O + NAD+ -> 2-Octaprenyl-3-methyl-5-hydroxy-6-methoxy-1,4-benzoquinol + 2 ADP + 3 H+ + NADH + 2 phosphate  (cytosol)

6. 3-Dimethylubiquinonol 3-methyltransferase, EC 2.1.1.64
   2-Octaprenyl-3-methyl-5-hydroxy-6-methoxy-1,4-benzoquinol + S-Adenosyl-L-methionine -> S-Adenosyl-L-homocysteine + H+ + Ubiquinol-8  (cytosol)

7. 2-Octaprenylphenol hydroxylase (anaerobic)
   2-Octaprenylphenol + 2 ATP + 3 H2O + NAD+ -> 2-Octaprenyl-6-hydroxyphenol + 2 ADP + 3 H+ + NADH + 2 phosphate  (cytosol)

Subsystem: Ubiquinone and other terpenoid-quinone biosynthesis